One subsystem of reference_database_900 (csiro/PLUM), a genome-scale metabolic model of Pseudomonas aeruginosa PAO1: 4 reactions.
The model file names no subsystems; reactions are grouped by the subsystem or pathway that their identifiers have in BiGG, VMH, KEGG or MetaCyc, so a group may be only a fragment of its pathway.

1. NMN transport, nuclear trhough pore
   NMN C11H14N2O8P [cytosol] → NMN C11H14N2O8P [nucleus]

2. Acetylcholin transport, nuclear trhough pores
   Acetylcholine [nucleus] → Acetylcholine [cytosol]

3. 2OHPH 5tn
   2-Octaprenyl-6-hydroxyphenol (5 repeating units) [cytosol] → 2-Octaprenyl-6-hydroxyphenol (5 repeating units) [nucleus]

4. GDP nuclear transport
   GDP C10H12N5O11P2 [cytosol] → GDP C10H12N5O11P2 [nucleus]

Subsystem: Transport, Nuclear